Cysteine Metabolism in Achromobacter xylosoxidans
Subsystem of Achromobacter xylosoxidans GCA_014529725.1 (cristalzucsd/Achromobacter_xylosoxidans), a genome-scale metabolic model of Achromobacter xylosoxidans. It holds 13 reactions and 22 genes.
The model file names no subsystems; reactions are grouped by the subsystem or pathway that their identifiers have in BiGG, VMH, KEGG or MetaCyc, so a group may be only a fragment of its pathway.

- L-Serine + Acetyl-CoA <=> O-Acetyl-L-serine + CoA in the cytoplasm. Serine O-acetyltransferase (EC 2.3.1.30), encoded by G_MBC9908079__46__1.
- Hydrogen sulfide + O-Acetyl-L-serine => Acetate + H+ + L-Cysteine in the cytoplasm. Cysteine synthase (EC 2.5.1.47, 2.5.1.65), encoded by G_MBC9905213__46__1.
- L-Cysteine + H2O => Ammonium + Hydrogen sulfide + Pyruvate in the cytoplasm. Cysteine Desulfhydrase (EC 4.4.1.28, 4.4.1.8, 4.4.1.1), encoded by G_MBC9907611__46__1.
- 2-Oxoglutarate + L-Cysteine => L-Glutamate + Mercaptopyruvate in the cytoplasm. Cysteine transaminase (EC 2.6.1.3, 2.6.1.1), encoded by G_MBC9908479__46__1 or G_MBC9908601__46__1 or G_MBC9904370__46__1 or G_MBC9905154__46__1 or G_MBC9906078__46__1.
- Hydrogen cyanide + Mercaptopyruvate => Thiocyanate + H+ + Pyruvate in the cytoplasm. 3-mercaptopyruvate sulfurtransferase (EC 2.8.1.2), encoded by G_MBC9907434__46__1.
- Cys Gly + H2O => L-Cysteine + Glycine in the cytoplasm. Alanyl aminopeptidase (cys-gly) (EC 3.4.11.2, 3.4.13.18, 3.4.11.23, 3.4.11.1, 3.4.13.-), encoded by G_MBC9903836__46__1 or G_MBC9905447__46__1 or G_MBC9907537__46__1 or G_MBC9907296__46__1.
- D-Cysteine + H2O => Ammonium + Hydrogen sulfide + Pyruvate in the cytoplasm. D-cysteine desulfhydrase (EC 4.4.1.15), encoded by G_MBC9905299__46__1.
- ATP + H2O + Sulfate + GTP => Phosphate + GDP + Diphosphate + Adenosine 5'-phosphosulfate in the cytoplasm. Sulfate adenyltransferase (EC 2.7.7.4), encoded by G_MBC9905195__46__1 and G_MBC9905194__46__1.
- ATP + Adenosine 5'-phosphosulfate => H+ + ADP + 3'-Phosphoadenylyl sulfate in the cytoplasm. Adenylyl-sulfate kinase (EC 2.7.1.25), no gene assigned.
- 3'-Phosphoadenylyl sulfate + Reduced thioredoxin => 2 H+ + Sulfite + Oxidized thioredoxin + Adenosine 3',5'-bisphosphate in the cytoplasm. Phosphoadenylyl-sulfate reductase (thioredoxin) (EC 1.8.4.8), encoded by (G_MBC9905196__46__1 and G_MBC9907727__46__1) or G_MBC9904265__46__1.
- Adenosine 3',5'-bisphosphate + H2O => Phosphate + AMP in the cytoplasm. 3',5'-bisphosphate nucleotidase (EC 3.1.3.7, 3.1.3.97), no gene assigned.
- 5 H+ + Sulfite + 3 NADPH => Hydrogen sulfide + 3 NADP+ + 3 H2O in the cytoplasm. Sulfite reductase (NADPH2) (EC 1.8.1.2), encoded by G_MBC9907653__46__1.
- Glutaredoxin (reduced) + 3'-Phosphoadenylyl sulfate => 2 H+ + Sulfite + Adenosine 3',5'-bisphosphate + Glutaredoxin (oxidized) in the cytoplasm. Phosphoadenylyl-sulfate reductase (glutaredoxin) (EC 1.8.4.8), encoded by (G_MBC9905196__46__1 and G_MBC9907754__46__1) or (G_MBC9904691__46__1 and G_MBC9905196__46__1).

Genes: G_MBC9907611__46__1, G_MBC9908079__46__1, G_MBC9905196__46__1, G_MBC9907727__46__1, G_MBC9904265__46__1, G_MBC9907653__46__1, G_MBC9903836__46__1, G_MBC9905447__46__1, G_MBC9907537__46__1, G_MBC9907296__46__1, G_MBC9905299__46__1, G_MBC9908479__46__1, G_MBC9908601__46__1, G_MBC9904370__46__1, G_MBC9905154__46__1, G_MBC9906078__46__1, G_MBC9905213__46__1, G_MBC9907434__46__1, G_MBC9907754__46__1, G_MBC9904691__46__1, G_MBC9905195__46__1, G_MBC9905194__46__1